One subsystem of AGORA2 Escherichia coli 96 0109, a genome-scale metabolic model of Escherichia coli 96 0109, version 2.01: 18 reactions and 32 genes.

- 2-Hydroxybutyrate + Nicotinamide adenine dinucleotide <-> 2-Oxobutanoate + proton + Nicotinamide adenine dinucleotide - reduced in the cytosol. 2-Hydroxybutyrate:NAD+ Oxidoreductase (EC 1.1.1.27), encoded by BE05_RS24370.
- 2-Oxobutanoate + Coenzyme A -> Formate + Propanoyl-CoA in the cytosol. 2-Oxobutanoate formate lyase (EC 2.3.1.54), encoded by (BE05_RS21705 or BE05_RS26525) or BE05_RS21705.
- Water + Oxaloacetate + Propanoyl-CoA -> 2-methylcitrate(3-) + Coenzyme A + proton in the cytosol. 2-Methylcitrate Synthase (EC 2.3.3.5), encoded by (BE05_RS02890 or WP_001285914.1) or BE05_RS26815.
- 2-methylcitrate(3-) -> (Z)-but-2-ene-1,2,3-tricarboxylate + Water in the cytosol. 2-methylcitrate dehydratase (EC 4.2.1.79), encoded by BE05_RS02895 or WP_001275870.1.
- (Z)-but-2-ene-1,2,3-tricarboxylate + Water -> (2S,3R)-3-hydroxybutane-1,2,3-tricarboxylate in the cytosol. 2-methylisocitrate dehydratase (EC 4.2.1.99), no gene assigned.
- (2S,3R)-3-hydroxybutane-1,2,3-tricarboxylate <-> Pyruvate + Succinate in the cytosol. methylisocitrate lyase (EC 4.1.3.30), encoded by WP_000052201.1 or BE05_RS02885.
- Malonyl-CoA + Pyruvate <-> Acetyl-CoA + Oxaloacetate in the cytosol. Malonyl CoA pyruvate carboxytransferase, encoded by BE05_RS28090.
- (S)-methylmalonyl-CoA(5-) + Pyruvate <-> Oxaloacetate + Propanoyl-CoA in the cytosol. S 2 Methyl 3 oxopropanoyl CoA pyruvate carboxyltransferase, encoded by BE05_RS28090.
- choloyl-CoA(4-) + Propanoyl-CoA <-> 3alpha,7alpha,12alpha-trihydroxy-24-oxo-5beta-cholestan-26-oyl-CoA(4-) + Coenzyme A in the cytosol. Propanoyl-CoA:acetyl-CoA C-acyltransferase, encoded by WP_001301800.1 or BE05_RS02945.
- hydrogenphosphate + Propanoyl-CoA -> Coenzyme A + Propanoyl phosphate in the cytosol. Phosphate acetyltransferase (EC 2.3.1.8), encoded by BE05_RS17205 or WP_000086716.1 or WP_000582946.1.
- ADP + Propanoyl phosphate <-> ATP + Propionate in the cytosol. Propionate kinase (EC 2.7.2.1), encoded by (BE05_RS17200 or WP_000095707.1 or BE05_RS21710) or (WP_001301837.1 or BE05_RS21710) or (BE05_RS21710 or WP_001301837.1).
- ATP + Coenzyme A + Propionate -> ADP + hydrogenphosphate + Propanoyl-CoA in the cytosol. Acetate Coenzyme A Ligase (ADP-Forming) (EC 6.2.1.13), encoded by (BE05_RS02900 or WP_000010271.1) and (BE05_RS27150 or WP_000078217.1).
- ATP + Coenzyme A + Propionate -> AMP + Propanoyl-CoA + Diphosphate in the cytosol. Acetyl Coenzyme A Synthase (Propionate) (EC 6.2.1.17), encoded by WP_000010271.1 or BE05_RS02900.
- 3-hydroxypropionate + Nicotinamide adenine dinucleotide <-> proton + 3-oxopropanoate + Nicotinamide adenine dinucleotide - reduced in the cytosol. 3-Hydroxypropionate Dehydrogenase (EC 1.1.1.59), encoded by BE05_RS12350.
- Coenzyme A + 3-oxopropanoate + Nicotinamide adenine dinucleotide phosphate <-> proton + Malonyl-CoA + Nicotinamide adenine dinucleotide phosphate - reduced in the cytosol. 3-Oxopropanoate:NADP+ oxidoreductase (decarboxylating, CoA-acetylating), encoded by WP_000799956.1 or BE05_RS23230.
- Acetoacetate + ATP + Coenzyme A -> Acetoacetyl-CoA + AMP + Diphosphate in the cytosol. Acetoacetyl Coenzyme A:Acetate Coa-Transferase (EC 6.2.1.16), encoded by unknown gene and (WP_000954308.1 or BE05_RS14165).
- ATP + proton + Isobutyrate, 2-Methylpropanoate <-> 2-Methylpropanoyl phosphate + ADP in the cytosol. ATP:branched-chain-fatty-acid 1-phosphotransferase, encoded by WP_001290322.1.
- Succinyl-CoA <-> (R)-methylmalonyl-CoA(5-) in the cytosol. Methylmalonyl-CoA mutase (EC 5.4.99.2), encoded by WP_000064252.1 or BE05_RS20645.

Genes: BE05_RS24370, BE05_RS12350, WP_000954308.1, BE05_RS14165, BE05_RS02900, WP_000010271.1, BE05_RS27150, WP_000078217.1, WP_001290322.1, BE05_RS28090, BE05_RS02895, WP_001275870.1, WP_000052201.1, BE05_RS02885, BE05_RS02890, WP_001285914.1, BE05_RS26815, WP_000064252.1, BE05_RS20645, WP_000799956.1, BE05_RS23230, BE05_RS21705, BE05_RS26525, BE05_RS17200, WP_000095707.1, BE05_RS21710, WP_001301837.1, WP_001301800.1, BE05_RS02945, BE05_RS17205, WP_000086716.1, WP_000582946.1

Subsystem: Propanoate metabolism